AGORA2 Staphylococcus aureus M0478: Propanoate metabolism
Organism: Staphylococcus aureus M0478
5 reactions and 7 genes.

- Acetoacetate + ATP + CoA → Acetoacetyl-CoA + AMP + Diphosphate in the cytosol. Acetoacetyl Coenzyme A:Acetate Coa-Transferase (EC 6.2.1.16), encoded by unknown gene and (U19_RS04380 or U19_RS06320 or U19_RS04650). Rhea 16120; KEGG R01357; MetaNetX MNXR95136.
- 2-Oxobutanoate + CoA → Formate + Propanoyl-CoA in the cytosol. 2-Oxobutanoate formate lyase (EC 2.3.1.54), encoded by U19_RS04610. MetaNetX MNXR3938.
- phosphate + Propanoyl-CoA → CoA + Propanoyl phosphate in the cytosol. Phosphate acetyltransferase (EC 2.3.1.8), encoded by U19_RS06385. MetaNetX MNXR4501.
- ADP + Propanoyl phosphate ⇌ ATP + Propionate in the cytosol. Propionate kinase (EC 2.7.2.1), encoded by U19_RS12205. MetaNetX MNXR4375.
- ATP + CoA + Propionate → ADP + phosphate + Propanoyl-CoA in the cytosol. Acetate Coenzyme A Ligase (ADP-Forming) (EC 6.2.1.13), encoded by unknown gene and U19_RS12315. MetaNetX MNXR95221.